iCN718 strain model 470.3347: genome-scale metabolic model of Acinetobacter baumannii strain 470.3347
A strain model derived from iCN718 by gene presence; gene names are those of the reference strain.

The model has 1012 reactions, 888 metabolites and 694 genes. Metabolites by compartment: cytosol 767, extracellular space 119, periplasm 1, endoplasmic reticulum 1.

Subsystems (reactions, genes):
- Extracellular exchange: 119, 0
- Reactions with no subsystem: 67, 29
- Purine metabolism: 41, 26
- Pyrimidine metabolism: 27, 15
- Phenylalanine, tyrosine and tryptophan biosynthesis: 25, 27
- Glycerophospholipid metabolism: 24, 29
- Glycine, serine and threonine metabolism: 20, 36
- Urea cycle and metabolism of amino groups: 20, 25
- Porphyrin and chlorophyll metabolism: 20, 13
- Pyruvate metabolism: 19, 28
- Arginine and proline metabolism: 18, 13
- Histidine metabolism: 18, 28
- Nicotinate and nicotinamide metabolism: 18, 16
- Glycolysis/ Gluconeogenesis: 17, 30
- Tyrosine metabolism: 17, 38
- Ubiquinone biosynthesis: 16, 8
- Butanoate metabolism: 15, 40
- Valine, leucine and isoleucine biosynthesis: 14, 15
- Purine metabolism (De novo): 14, 15
- Valine, leucine and isoleucine degradation: 14, 27
- Folate biosynthesis: 14, 16
- Nitrogen metabolism: 13, 15
- Lipopolysaccharide biosynthesis: 13, 13
- Cysteine metabolism: 12, 10
- TCA cycle: 11, 17
- Pentose phosphate pathway: 11, 11
- Methionine metabolism: 11, 11
- Lysine biosynthesis: 11, 14
- Phenylalanine metabolism: 11, 27
- Tryptophan metabolism: 11, 18
- Peptidoglycan biosynthesis: 11, 9
- Vitamin B6 metabolism: 11, 7
- Pantothenate and CoA biosynthesis: 11, 10
- Aminosugars metabolism: 10, 8
- Propanoate metabolism: 10, 23
- Biosynthesis of steroids: 10, 7
- Riboflavin metabolism: 10, 8
- Glyoxylate and dicarboxylate metabolism: 9, 10
- Fatty acid metabolism: 9, 15
- Thiamine metabolism: 9, 8
- One carbon pool by folate: 9, 7
- Pyrimidine metabolism (De novo): 8, 7
- Alanine and aspartate metabolism: 8, 10
- Intracellular demand: 8, 0
- Oxidative phosphorylation: 7, 30
- Glycerolipid metabolism: 7, 10
- Glutamate metabolism: 7, 13
- Selenoamino acid metabolism: 7, 8
- Fructose and mannose metabolism: 6, 15
- Sulfur metabolism: 6, 6
- Biotin metabolism: 6, 5
- Nucleotide sugars metabolism: 5, 1
- beta-Alanine metabolism: 5, 7
- Glutathione metabolism: 5, 8
- Lysine degradation: 5, 4
- Fatty acid biosynthesis: 4, 16
- Starch and sucrose metabolism: 3, 2
- Aminophosphonate metabolism: 3, 5
- FUM transport: 3, 3
- ALA transport: 3, 1
- ARG transport: 3, 1
- ASN transport: 3, 0
- GLN transport: 3, 0
- GLU transport: 3, 6
- GLY transport: 3, 0
- PRO transport: 3, 4
- Galactose metabolism: 2, 2
- D-Glutamine and D-glutamate metabolism: 2, 4
- D-Alanine metabolism: 2, 3
- Biomass and maintenance functions: 2, 0
- MAL transport: 2, 2
- SUCC transport: 2, 1
- ASP transport: 2, 5
- CYS transport: 2, 0
- HIS transport: 2, 4
- ILE transport: 2, 1
- LEU transport: 2, 1
- LYS transport: 2, 5
- MET transport: 2, 6
- PHE transport: 2, 4
- SER transport: 2, 0
- THR transport: 2, 0
- TYR transport: 2, 3
- VAL transport: 2, 1
- Cyanoamino acid metabolism: 2, 1
- Transport, Extracellular: 2, 2
- Pentose and glucuronate interconversions: 1, 1
- Ascorbate and aldarate metabolism: 1, 4
- Inositol metabolism: 1, 2
- Taurine and hypotaurine metabolism: 1, 1
- Coenzymes and prosthetic groups: 1, 2
- IMAL transport: 1, 0
- FRU transport: 1, 0
- GLC transport: 1, 0
- GLUC transport: 1, 0
- MLT transport: 1, 0
- MNT transport: 1, 0
- NAGA transport: 1, 0
- SUC transport: 1, 0
- TRE transport: 1, 0
- 2PG transport: 1, 0
- 3PG transport: 1, 0
- AKG transport: 1, 1
- CIT transport: 1, 0
- FORMATE transport: 1, 0
- ICIT transport: 1, 0
- GLYCOLATE transport: 1, 0
- NO3 transport: 1, 4
- PI transport: 1, 1
- SLF transport: 1, 4
- DALA transport: 1, 0
- DGLU transport: 1, 0
- TRP transport: 1, 3
- DSER transport: 1, 0
- ORN transport: 1, 1
- PTRC transport: 1, 0
- SPRMD transport: 1, 0
- UREA transport: 1, 0
- CHOLINE transport: 1, 4
- ADN transport: 1, 0
- CYTD transport: 1, 0
- DA transport: 1, 0
- DC transport: 1, 0
- DG transport: 1, 0
- DT transport: 1, 0
- DU transport: 1, 0
- GSN transport: 1, 0
- URI transport: 1, 0
- CT transport: 1, 2
- XAN transport: 1, 1
- URA transport: 1, 3
- TR transport: 1, 7
- ETHA transport: 1, 0
- BETAINE transport: 1, 1
- BZ transport: 1, 0
- Glycolysis/Gluconeogensis/Butanoate metabolism: 1, 0
- Fatty acid biosynthesis             (nonanoic acid; c9:0): 1, 8
- Fatty acid biosynthesis             (decanoic acid; c10:0): 1, 8
- Fatty acid biosynthesis         (undecanoic acid; c11:0): 1, 8
- Fatty acid biosynthesis         (dodecanoic acid; c12:0): 1, 8
- Fatty acid biosynthesis           (tridecanoic acid; c13:0): 1, 8
- Fatty acid biosynthesis       (tetradecanoic acid; c14:0): 1, 8
- Fatty acid biosynthesis     (pentadecanoic acid; c15:0): 1, 8
- Fatty acid biosynthesis     (pentadecenoic acid; c15:1): 1, 8
- Fatty acid biosynthesis      (hexadecanoic acid; c16:0): 1, 8
- Fatty acid biosynthesis      (hexadecenoic acid; c16:1): 1, 8
- Fatty acid biosynthesis     (heptadecanoic acid; c17:0): 1, 8
- Fatty acid biosynthesis     (heptadecenoic acid; c17:1): 1, 8
- Fatty acid biosynthesis      (octadecanoic acid; c18:0): 1, 8
- Fatty acid biosynthesis      (octadecenoic acid; c18:1): 1, 8
- Fatty acid biosynthesis     (nonadecanoic acid; c19:0): 1, 8
- Fatty acid biosynthesis     (nonadecenoic acid; c19:1): 1, 8
- Fatty acid biosynthesis          (eicosanoic acid; c20:0): 1, 8
- Fatty acid metabolism           (decanoic acid; c10:0): 1, 21
- Fatty acid metabolism           (dodecanoic acid; c12:0): 1, 21
- Fatty acid metabolism        (tetradecanoic acid; c14:0): 1, 21
- Fatty acid metabolism      (pentadecanoic acid; c15:0): 1, 21
- Fatty acid metabolism       (hexadecanoic acid; c16:0): 1, 21
- Fatty acid metabolism       (hexadecenoic acid; c16:1): 1, 21
- Fatty acid metabolism       (heptadecanoic acid; c17:0): 1, 21
- Fatty acid metabolism       (heptadecenoic acid; c17:1): 1, 21
- Fatty acid metabolism        (octadecanoic acid; c18:0): 1, 21
- Fatty acid metabolism        (octadecenoic acid; c18:1): 1, 21
- Intracellular source/sink: 1, 0

Biomass reaction BIOMASS__3: 46 ATP C10H12N5O13P3 + 0.03 Cav c + 0.02 Lipids c + 0.005 Lps c + 0.027 Peptido + 0.04 Phospholipid c + 0.6 protein + 0.19 RNA c => 46 ADP C10H12N5O10P2 + Biomass: total + 46 Phosphate